A KEGG organism pathway
Organism: Vibrio cholerae O1 O395 (Prokaryotes > Bacteria > other Gammaproteobacteria > Vibrio)
Projected from a reference pathway through KEGG orthologs, so not all of it need apply to this organism.

Reaction sequence 1
1) Pyruvate => (S)-2-Acetolactate. (S)-2-Acetolactate + CO2 <=> 2 Pyruvate (R00226, EC 2.2.1.6). Catalysed by acetolactate synthase I/II/III large subunit: alsS (VC0395_A1192), ilvI (VC0395_A2059), ilvG (VC0395_A2488); acetolactate synthase I/III small subunit: ilvH (VC0395_A2058); acetolactate synthase II small subunit: ilvM (VC0395_A2489).
2) (S)-2-Acetolactate <=> 3-Hydroxy-3-methyl-2-oxobutanoic acid (R05071, EC 1.1.1.86). Catalysed by ketol-acid reductoisomerase: ilvC (VC0395_A2550).
3) 3-Hydroxy-3-methyl-2-oxobutanoic acid => (R)-2,3-Dihydroxy-3-methylbutanoate. (R)-2,3-Dihydroxy-3-methylbutanoate + NADP+ <=> 3-Hydroxy-3-methyl-2-oxobutanoic acid + NADPH + H+ (R04440, EC 1.1.1.86). Catalysed by ketol-acid reductoisomerase: ilvC.
- Alternative to steps 2-3: (S)-2-Acetolactate => (R)-2,3-Dihydroxy-3-methylbutanoate. (R)-2,3-Dihydroxy-3-methylbutanoate + NADP+ <=> (S)-2-Acetolactate + NADPH + H+ (R04439, EC 1.1.1.86). Catalysed by ketol-acid reductoisomerase: ilvC.
4) (R)-2,3-Dihydroxy-3-methylbutanoate => 3-Methyl-2-oxobutanoic acid. (R)-2,3-Dihydroxy-3-methylbutanoate <=> 3-Methyl-2-oxobutanoic acid + H2O (R04441, EC 4.2.1.9). Catalysed by dihydroxy-acid dehydratase: ilvD (VC0395_A2491).
5) 3-Methyl-2-oxobutanoic acid <=> L-Valine. L-Valine + 2-Oxoglutarate <=> 3-Methyl-2-oxobutanoic acid + L-Glutamate (R01214, EC 2.6.1.42). Catalysed by branched-chain amino acid aminotransferase: ilvE (VC0395_A2490).
6) New starting compound: 2-Oxobutanoate => (S)-2-Aceto-2-hydroxybutanoate. Pyruvate + 2-Oxobutanoate <=> (S)-2-Aceto-2-hydroxybutanoate + CO2 (R08648, EC 2.2.1.6). Catalysed by acetolactate synthase I/II/III large subunit: alsS, ilvI, ilvG; acetolactate synthase I/III small subunit: ilvH; acetolactate synthase II small subunit: ilvM.
7) (S)-2-Aceto-2-hydroxybutanoate <=> (R)-3-Hydroxy-3-methyl-2-oxopentanoate (R05069, EC 1.1.1.86). Catalysed by ketol-acid reductoisomerase: ilvC.
8) (R)-3-Hydroxy-3-methyl-2-oxopentanoate => (R)-2,3-Dihydroxy-3-methylpentanoate. (R)-2,3-Dihydroxy-3-methylpentanoate + NADP+ <=> (R)-3-Hydroxy-3-methyl-2-oxopentanoate + NADPH + H+ (R05068, EC 1.1.1.86). Catalysed by ketol-acid reductoisomerase: ilvC.
9) (R)-2,3-Dihydroxy-3-methylpentanoate => (S)-3-Methyl-2-oxopentanoic acid. (R)-2,3-Dihydroxy-3-methylpentanoate <=> (S)-3-Methyl-2-oxopentanoic acid + H2O (R05070, EC 4.2.1.9). Catalysed by dihydroxy-acid dehydratase: ilvD.
10) (S)-3-Methyl-2-oxopentanoic acid <=> L-Isoleucine. L-Isoleucine + 2-Oxoglutarate <=> (S)-3-Methyl-2-oxopentanoic acid + L-Glutamate (R02199, EC 2.6.1.42). Catalysed by branched-chain amino acid aminotransferase: ilvE.

Reaction sequence 2
1) Oxaloacetate + Acetyl-CoA => Citrate. Citrate + CoA <=> Acetyl-CoA + H2O + Oxaloacetate (R00351, EC 2.3.3.1, 2.3.3.5). Catalysed by citrate synthase: gltA (VC0395_A1678); 2-methylcitrate synthase: prpC (VC0395_A0953).
2) Citrate => Isocitrate. Citrate <=> cis-Aconitate + H2O (R01325, EC 4.2.1.3). Catalysed by aconitate hydratase 2 / 2-methylisocitrate dehydratase: acnB (VC0395_A0133). Then: Isocitrate <=> cis-Aconitate + H2O (R01900, EC 4.2.1.3). Catalysed by aconitate hydratase 2 / 2-methylisocitrate dehydratase: acnB. Alternatively: Citrate <=> Isocitrate (R01324, EC 4.2.1.3). Catalysed by aconitate hydratase 2 / 2-methylisocitrate dehydratase: acnB.
3) Isocitrate => 2-Oxoglutarate. Isocitrate + NADP+ <=> Oxalosuccinate + NADPH + H+ (R01899, EC 1.1.1.42). Catalysed by isocitrate dehydrogenase: icd (VC0395_A0711). Then: Oxalosuccinate <=> 2-Oxoglutarate + CO2 (R00268, EC 1.1.1.42). Catalysed by isocitrate dehydrogenase: icd. Alternatively: Isocitrate + NADP+ <=> 2-Oxoglutarate + CO2 + NADPH + H+ (R00267, EC 1.1.1.42). Catalysed by isocitrate dehydrogenase: icd.

Reaction sequence 3
1) L-Glutamate => N-Acetyl-L-glutamate. Acetyl-CoA + L-Glutamate <=> CoA + N-Acetyl-L-glutamate (R00259, EC 2.3.1.1). Catalysed by amino-acid N-acetyltransferase: argA (VC0395_A1901); N-acetylglutamate synthase: VC0395_0802.
2) N-Acetyl-L-glutamate => N-Acetyl-L-glutamate 5-phosphate. ATP + N-Acetyl-L-glutamate <=> ADP + N-Acetyl-L-glutamate 5-phosphate (R02649, EC 2.7.2.8). Catalysed by acetylglutamate kinase: argB (VC0395_A2219).
3) N-Acetyl-L-glutamate 5-phosphate => N-Acetyl-L-glutamate 5-semialdehyde. N-Acetyl-L-glutamate 5-semialdehyde + Orthophosphate + NADP+ <=> N-Acetyl-L-glutamate 5-phosphate + NADPH + H+ (R03443, EC 1.2.1.38). Catalysed by N-acetyl-gamma-glutamyl-phosphate reductase: argC (VC0395_A2220).
4) N-Acetyl-L-glutamate 5-semialdehyde => N-Acetylornithine. N-Acetylornithine + 2-Oxoglutarate <=> N-Acetyl-L-glutamate 5-semialdehyde + L-Glutamate (R02283, EC 2.6.1.11). Catalysed by acetylornithine/N-succinyldiaminopimelate aminotransferase: argD (VC0395_A2195).
5) N-Acetylornithine => L-Ornithine. N-Acetylornithine + H2O <=> Acetate + L-Ornithine (R00669, EC 3.5.1.16). Catalysed by acetylornithine deacetylase: argE (VC0395_A2221).

Reaction sequence 4
1) 3-Methyl-2-oxobutanoic acid + Acetyl-CoA => alpha-Isopropylmalate. alpha-Isopropylmalate + CoA <=> Acetyl-CoA + 3-Methyl-2-oxobutanoic acid + H2O (R01213, EC 2.3.3.13). Catalysed by 2-isopropylmalate synthase: leuA (VC0395_A2065).
2) alpha-Isopropylmalate => (2R,3S)-3-Isopropylmalate. alpha-Isopropylmalate <=> 2-Isopropylmaleate + H2O (R03968, EC 4.2.1.33). Catalysed by 3-isopropylmalate/(R)-2-methylmalate dehydratase large subunit: leuC (VC0395_A2067); 3-isopropylmalate/(R)-2-methylmalate dehydratase small subunit: leuD (VC0395_A2068). Then: (2R,3S)-3-Isopropylmalate <=> 2-Isopropylmaleate + H2O (R04001, EC 4.2.1.33). Catalysed by 3-isopropylmalate/(R)-2-methylmalate dehydratase large subunit: leuC; 3-isopropylmalate/(R)-2-methylmalate dehydratase small subunit: leuD.
3) (2R,3S)-3-Isopropylmalate => 4-Methyl-2-oxopentanoate. (2R,3S)-3-Isopropylmalate + NAD+ <=> (2S)-2-Isopropyl-3-oxosuccinate + NADH + H+ (R04426, EC 1.1.1.85). Catalysed by 3-isopropylmalate dehydrogenase: leuB (VC0395_A2066). Then: 4-Methyl-2-oxopentanoate + CO2 <=> (2S)-2-Isopropyl-3-oxosuccinate (R01652). Non-enzymatic.

Reaction sequence 5
1) L-Aspartate => 4-Phospho-L-aspartate. ATP + L-Aspartate <=> ADP + 4-Phospho-L-aspartate (R00480, EC 2.7.2.4). Catalysed by aspartate kinase: VC0395_0412, VC0395_A0074, lysC (VC0395_A2809).
2) 4-Phospho-L-aspartate => L-Aspartate 4-semialdehyde. L-Aspartate 4-semialdehyde + Orthophosphate + NADP+ <=> 4-Phospho-L-aspartate + NADPH + H+ (R02291, EC 1.2.1.11). Catalysed by aspartate-semialdehyde dehydrogenase: asd (VC0395_A1621), VC0395_A1691.
3) L-Aspartate 4-semialdehyde => L-2,4-Diaminobutanoate. L-Glutamate + L-Aspartate 4-semialdehyde <=> 2-Oxoglutarate + L-2,4-Diaminobutanoate (R06977, EC 2.6.1.76). Catalysed by diaminobutyrate-2-oxoglutarate transaminase: ectB (VC0395_0410), VC0395_A1232.
4) L-2,4-Diaminobutanoate => N(gamma)-Acetyldiaminobutyrate. L-2,4-Diaminobutanoate + Acetyl-CoA <=> N(gamma)-Acetyldiaminobutyrate + CoA (R06978, EC 2.3.1.178). Catalysed by L-2,4-diaminobutyric acid acetyltransferase: ectA (VC0395_0409).
5) N(gamma)-Acetyldiaminobutyrate => Ectoine. N(gamma)-Acetyldiaminobutyrate <=> H2O + Ectoine (R06979, EC 4.2.1.108). Catalysed by L-ectoine synthase: ectC (VC0395_0411).

Reaction sequence 6
1) Pyruvate + Thiamin diphosphate => 2-(alpha-Hydroxyethyl)thiamine diphosphate. Pyruvate + Thiamin diphosphate <=> 2-(alpha-Hydroxyethyl)thiamine diphosphate + CO2 (R00014, EC 1.2.4.1, 2.2.1.6). Catalysed by pyruvate dehydrogenase E1 component: aceE (VC0395_A1990); acetolactate synthase I/II/III large subunit: alsS, ilvI, ilvG; acetolactate synthase I/III small subunit: ilvH; acetolactate synthase II small subunit: ilvM.
2) 2-(alpha-Hydroxyethyl)thiamine diphosphate + Enzyme N6-(lipoyl)lysine <=> [Dihydrolipoyllysine-residue acetyltransferase] S-acetyldihydrolipoyllysine + Thiamin diphosphate (R03270, EC 1.2.4.1). Catalysed by pyruvate dehydrogenase E1 component: aceE.
3) [Dihydrolipoyllysine-residue acetyltransferase] S-acetyldihydrolipoyllysine => Acetyl-CoA + Enzyme N6-(dihydrolipoyl)lysine. Acetyl-CoA + Enzyme N6-(dihydrolipoyl)lysine <=> CoA + [Dihydrolipoyllysine-residue acetyltransferase] S-acetyldihydrolipoyllysine (R02569, EC 2.3.1.12). Catalysed by pyruvate dehydrogenase E2 component (dihydrolipoyllysine-residue acetyltransferase): aceF (VC0395_A1989).
- Alternative to steps 1-3: Pyruvate => Acetyl-CoA. Pyruvate + CoA + NAD+ <=> Acetyl-CoA + CO2 + NADH + H+ (R00209, EC 1.2.1.104). Catalysed by pyruvate dehydrogenase E1 component: aceE; dihydrolipoyl dehydrogenase: lpdA (VC0395_A1988), VC0395_A2215; pyruvate dehydrogenase E2 component (dihydrolipoyllysine-residue acetyltransferase): aceF. Alternatively: 2 Reduced ferredoxin + Acetyl-CoA + CO2 + 2 H+ <=> 2 Oxidized ferredoxin + Pyruvate + CoA (R01196, EC 1.2.7.1). Catalysed by pyruvate-ferredoxin/flavodoxin oxidoreductase: ydbK (VC0395_0463). Alternatively: Pyruvate + CoA + Oxidized flavodoxin <=> Acetyl-CoA + CO2 + Reduced flavodoxin (R10866, EC 1.2.8.1). Catalysed by pyruvate-ferredoxin/flavodoxin oxidoreductase: ydbK.
4) Enzyme N6-(dihydrolipoyl)lysine => Enzyme N6-(lipoyl)lysine. Enzyme N6-(dihydrolipoyl)lysine + NAD+ <=> Enzyme N6-(lipoyl)lysine + NADH + H+ (R07618, EC 1.8.1.4). Catalysed by dihydrolipoyl dehydrogenase: lpdA, VC0395_A2215.

Reaction sequence 7 (genes listed for only part of it)
1) Pyruvate => (R)-2-Methylmalate. Reaction R07399. No gene is listed for this step.
2) (R)-2-Methylmalate => 2-Methylmaleate. (R)-2-Methylmalate <=> 2-Methylmaleate + H2O (R03896, EC 4.2.1.35). Catalysed by 3-isopropylmalate/(R)-2-methylmalate dehydratase large subunit: leuC; 3-isopropylmalate/(R)-2-methylmalate dehydratase small subunit: leuD.
3) 2-Methylmaleate => D-erythro-3-Methylmalate. 2-Methylmaleate + H2O <=> D-erythro-3-Methylmalate (R03898, EC 4.2.1.35). Catalysed by 3-isopropylmalate/(R)-2-methylmalate dehydratase large subunit: leuC; 3-isopropylmalate/(R)-2-methylmalate dehydratase small subunit: leuD.
4) D-erythro-3-Methylmalate => 2-Oxobutanoate. 2-Oxobutanoate + CO2 + NADH + H+ <=> D-erythro-3-Methylmalate + NAD+ (R00994, EC 1.1.1.85). Catalysed by 3-isopropylmalate dehydrogenase: leuB.

Further reactions
- 2-Oxoglutarate <=> L-Glutamate. L-Alanine + 2-Oxoglutarate <=> Pyruvate + L-Glutamate (R00258, EC 2.6.1.2). Catalysed by alanine-synthesizing transaminase: VC0395_A1563.
- Links 2-Oxoglutarate + L-Phenylalanine and L-Glutamate + Phenylpyruvate. L-Phenylalanine + 2-Oxoglutarate <=> Phenylpyruvate + L-Glutamate (R00694, EC 2.6.1.1). Catalysed by aspartate aminotransferase: VC0395_0447.
- Links 2-Oxoglutarate + L-Tyrosine and L-Glutamate + 3-(4-Hydroxyphenyl)pyruvate. L-Tyrosine + 2-Oxoglutarate <=> 3-(4-Hydroxyphenyl)pyruvate + L-Glutamate (R00734, EC 2.6.1.1). Catalysed by aspartate aminotransferase: VC0395_0447.
- 2-Oxoglutarate => Succinyl-CoA. 2-Oxoglutarate + CoA + NAD+ <=> Succinyl-CoA + CO2 + NADH + H+ (R08549, EC 1.2.1.105). Catalysed by 2-oxoglutarate dehydrogenase E1 component: sucA (VC0395_A1673); dihydrolipoyl dehydrogenase: lpdA, VC0395_A2215; 2-oxoglutarate dehydrogenase E2 component (dihydrolipoamide succinyltransferase): sucB (VC0395_A1672).
- 2-Oxoadipate => Glutaryl-CoA. 2-Oxoadipate + CoA + NAD+ <=> Glutaryl-CoA + CO2 + NADH + H+ (R01933, EC 1.2.1.-). Catalysed by dihydrolipoyl dehydrogenase: lpdA, VC0395_A2215; 2-oxoglutarate dehydrogenase E2 component (dihydrolipoamide succinyltransferase): sucB.
- (S)-2-Acetolactate => (R)-Acetoin. (S)-2-Acetolactate <=> (R)-Acetoin + CO2 (R02948, EC 4.1.1.5). Catalysed by acetolactate decarboxylase: aldC (VC0395_A1191).
- 3-Methyl-2-oxobutanoic acid => 2-Methylpropanoyl-CoA. 3-Methyl-2-oxobutanoic acid + CoA + NAD+ <=> 2-Methylpropanoyl-CoA + CO2 + NADH + H+ (R01210, EC 1.2.1.25). Catalysed by dihydrolipoyl dehydrogenase: lpdA, VC0395_A2215.
- 2-Oxobutanoate <=> (S)-2-Aminobutanoate. (S)-2-Aminobutanoate + 2-Oxoglutarate <=> 2-Oxobutanoate + L-Glutamate (R10991, EC 2.6.1.42). Catalysed by branched-chain amino acid aminotransferase: ilvE.
- (S)-3-Methyl-2-oxopentanoic acid => (S)-2-Methylbutanoyl-CoA. (S)-3-Methyl-2-oxopentanoic acid + CoA + NAD+ <=> (S)-2-Methylbutanoyl-CoA + CO2 + NADH + H+ (R03171, EC 1.2.1.25). Catalysed by dihydrolipoyl dehydrogenase: lpdA, VC0395_A2215.
- Oxaloacetate <=> L-Aspartate. L-Aspartate + 2-Oxoglutarate <=> Oxaloacetate + L-Glutamate (R00355, EC 2.6.1.1). Catalysed by aspartate aminotransferase: VC0395_0447.
- alpha-Isopropylmalate => (2R,3S)-3-Isopropylmalate. (2R,3S)-3-Isopropylmalate <=> alpha-Isopropylmalate (R10170, EC 4.2.1.33). Catalysed by 3-isopropylmalate/(R)-2-methylmalate dehydratase large subunit: leuC; 3-isopropylmalate/(R)-2-methylmalate dehydratase small subunit: leuD.
- (2R,3S)-3-Isopropylmalate => 4-Methyl-2-oxopentanoate. (2R,3S)-3-Isopropylmalate + NAD+ <=> 4-Methyl-2-oxopentanoate + CO2 + NADH + H+ (R10052, EC 1.1.1.85). Catalysed by 3-isopropylmalate dehydrogenase: leuB.
- 4-Methyl-2-oxopentanoate <=> L-Leucine. L-Leucine + 2-Oxoglutarate <=> 4-Methyl-2-oxopentanoate + L-Glutamate (R01090, EC 2.6.1.42). Catalysed by branched-chain amino acid aminotransferase: ilvE.
- 4-Methyl-2-oxopentanoate => 3-Methylbutanoyl-CoA. 4-Methyl-2-oxopentanoate + CoA + NAD+ <=> 3-Methylbutanoyl-CoA + CO2 + NADH + H+ (R01651, EC 1.2.1.25). Catalysed by dihydrolipoyl dehydrogenase: lpdA, VC0395_A2215.
- L-Alanine <=> Pyruvate. L-Alanine + Glyoxylate <=> Pyruvate + Glycine (R00369, EC 2.6.1.44). Catalysed by alanine-glyoxylate transaminase / serine-glyoxylate transaminase / serine-pyruvate transaminase: VC0395_A2810.
- 2-(2'-Methylthio)ethylmalic acid <=> 3-(2'-Methylthio)ethylmalic acid (R08620, EC 4.2.1.170). Catalysed by 3-isopropylmalate/(R)-2-methylmalate dehydratase large subunit: leuC.
- Links 2-Oxo-5-methylthiopentanoic acid and Homomethionine. 2-Oxo-5-methylthiopentanoic acid + L-Amino acid <=> Homomethionine + 2-Oxo acid (R08622, EC 2.6.1.-). Catalysed by branched-chain amino acid aminotransferase: ilvE.
- 2-(3'-Methylthio)propylmalic acid <=> 3-(3'-Methylthio)propylmalic acid (R08624, EC 4.2.1.170). Catalysed by 3-isopropylmalate/(R)-2-methylmalate dehydratase large subunit: leuC.
- Links 2-Oxo-6-methylthiohexanoic acid and Dihomomethionine. 2-Oxo-6-methylthiohexanoic acid + L-Amino acid <=> Dihomomethionine + 2-Oxo acid (R08626, EC 2.6.1.-). Catalysed by branched-chain amino acid aminotransferase: ilvE.
- 2-(4'-Methylthio)butylmalic acid <=> 3-(4'-Methylthio)butylmalic acid (R08628, EC 4.2.1.170). Catalysed by 3-isopropylmalate/(R)-2-methylmalate dehydratase large subunit: leuC.
- 2-(5'-Methylthio)pentylmalic acid <=> 3-(5'-Methylthio)pentylmalic acid (R08634, EC 4.2.1.170). Catalysed by 3-isopropylmalate/(R)-2-methylmalate dehydratase large subunit: leuC.
- 2-(6'-Methylthio)hexylmalic acid <=> 3-(6'-Methylthio)hexylmalic acid (R08641, EC 4.2.1.170). Catalysed by 3-isopropylmalate/(R)-2-methylmalate dehydratase large subunit: leuC.
- 2-(7'-Methylthio)heptylmalic acid <=> 3-(7'-Methylthio)heptylmalic acid (R08645, EC 4.2.1.170). Catalysed by 3-isopropylmalate/(R)-2-methylmalate dehydratase large subunit: leuC.

Name of this pathway: 2-Oxocarboxylic acid metabolism - Vibrio cholerae O1 O395
KEGG pathway vco01210
Class: Pathway map

2-Oxocarboxylic acids, also called 2-oxo acids and alpha-keto acids, are the most elementary set of metabolites that includes pyruvate (2-oxopropanoate), 2-oxobutanoate, oxaloacetate (2-oxosuccinate) and 2-oxoglutarate. This diagram illustrates the architecture of chain extension and modification reaction modules for 2-oxocarboxylic acids. The chain extension module RM001 is a tricarboxylic pathway where acetyl-CoA derived carbon is used to extend the chain length by one. The chain modification modules RM002 (including RM032) and RM033, together with a reductive amination step (RC00006 or RC00036), generate basic and branched-chain amino acids, respectively. The modification module RM030 is used in the biosynthesis of glucosinolates, a class of plant secondary metabolites, for conversion to oxime followed by addition of thio-glucose moiety. Furthermore, the chain extension from 2-oxoadipate to 2-oxosuberate is followed by coenzyme B biosynthesis in methonogenic archaea.

Modules complete in this genome
- Valine/isoleucine biosynthesis, pyruvate => valine / 2-oxobutanoate => isoleucine (M00019)
- Ornithine biosynthesis, glutamate => ornithine (M00028)
- Ectoine biosynthesis, aspartate => ectoine (M00033)
- Citrate cycle, first carbon oxidation, oxaloacetate => 2-oxoglutarate (M00010)
- Citrate cycle, second carbon oxidation, 2-oxoglutarate => oxaloacetate (M00011)
- Leucine biosynthesis, 2-oxoisovalerate => 2-oxoisocaproate (M00432)
- Pyruvate oxidation, pyruvate => acetyl-CoA (M00307)

Related pathways
- Citrate cycle (TCA cycle); Arginine biosynthesis; Alanine, aspartate and glutamate metabolism; Glycine, serine and threonine metabolism; Cysteine and methionine metabolism; Valine, leucine and isoleucine biosynthesis; Lysine biosynthesis; Lysine degradation; Pyruvate metabolism; Propanoate metabolism; Methane metabolism
